AGORA2 Staphylococcus epidermidis M23864W2grey: Glutamate metabolism
Organism: Staphylococcus epidermidis M23864W2grey
10 reactions and 13 genes.

reaction | equation | compartment | EC | gene rule | PMID
1-pyrroline-5-carboxylate dehydrogenase | 1-Pyrroline-5-carboxylate + 2 H2O + NAD+ => L-glutamate + H+ + NADH | cytosol | 1.5.1.12 | HMPREF0794_RS06410 | -
ATP:L-glutamate 1-phosphotransferase | ATP + L-glutamate + H+ <=> ADP + L-Glutamyl 1-phosphate | cytosol | - | WP_001829665.1 or HMPREF0794_RS02745 | -
Glutamine Synthetase | ATP + L-glutamate + Ammonium => ADP + L-glutamine + H+ + phosphate | cytosol | 6.3.1.2 | 525375.3.326_18.peg | -
L-Glutamate:NADP+ oxidoreductase (transaminating) | 2 L-glutamate + NADP+ <=> 2-Oxoglutarate + L-glutamine + H+ + NADPH | cytosol | 1.4.1.13 | HMPREF0794_RS04395 and HMPREF0794_RS04400 | -
D-alanine transaminase | 2-Oxoglutarate + D-alanine <=> D-Glutamate + Pyruvate | cytosol | 2.6.1.21 | HMPREF0794_RS10870 or dat | -
D-Glutamate hydro-lyase (cyclizing) | D-Glutamate <=> 5-Oxo-D-proline + H2O | cytosol | - | HMPREF0794_RS00985 | -
glutamate racemase | D-Glutamate <=> L-glutamate | cytosol | 5.1.1.3 | 525375.3.469.peg | -
Glutamate Decarboxylase | L-glutamate + H+ => 4-Aminobutanoate + CO2 | cytosol | 4.1.1.15 | HMPREF0794_RS00710 | -
glutamate synthase (NADH2) | 2-Oxoglutarate + L-glutamine + H+ + NADH => 2 L-glutamate + NAD+ | cytosol | 1.4.1.13 | 525375.3.1276_1.peg or 525375.3.1277_2.peg | -
1-pyrroline-5-carboxylate dehydrogenase | L-Glutamate 5-semialdehyde + H2O + NAD+ => L-glutamate + 2 H+ + NADH | cytosol | 1.5.1.12 | HMPREF0794_RS06410 | -